# Fatty acid degradation - Riemerella anatipestifer RA-CH-1
KEGG pathway rag00071
Organism: Riemerella anatipestifer RA-CH-1 (Prokaryotes > Bacteria > Bacteroidota > Riemerella)
Genes are placed on KEGG's reference pathway by orthology. The organism may not use every step.
Class: Metabolism > Lipid metabolism

[Reactions]
(S)-3-Hydroxyhexadecanoyl-CoA <=> 3-Oxopalmitoyl-CoA. (S)-3-Hydroxyhexadecanoyl-CoA + NAD+ <=> 3-Oxopalmitoyl-CoA + NADH + H+ (R04737, EC 1.1.1.35). Catalysed by 3-hydroxyacyl-CoA dehydrogenase: B739_2064.
3-Oxopalmitoyl-CoA <=> Tetradecanoyl-CoA + Acetyl-CoA. Tetradecanoyl-CoA + Acetyl-CoA <=> CoA + 3-Oxopalmitoyl-CoA (R03991, EC 2.3.1.16). Catalysed by acetyl-CoA acyltransferase: B739_2062.
(S)-3-Hydroxytetradecanoyl-CoA <=> 3-Oxotetradecanoyl-CoA. (S)-3-Hydroxytetradecanoyl-CoA + NAD+ <=> 3-Oxotetradecanoyl-CoA + NADH (R04739, EC 1.1.1.35). Catalysed by 3-hydroxyacyl-CoA dehydrogenase: B739_2064.
3-Oxotetradecanoyl-CoA <=> Lauroyl-CoA + Acetyl-CoA. Lauroyl-CoA + Acetyl-CoA <=> CoA + 3-Oxotetradecanoyl-CoA (R03858, EC 2.3.1.16). Catalysed by acetyl-CoA acyltransferase: B739_2062.
(S)-3-Hydroxydodecanoyl-CoA <=> 3-Oxododecanoyl-CoA. (S)-3-Hydroxydodecanoyl-CoA + NAD+ <=> 3-Oxododecanoyl-CoA + NADH + H+ (R04741, EC 1.1.1.35). Catalysed by 3-hydroxyacyl-CoA dehydrogenase: B739_2064.
3-Oxododecanoyl-CoA <=> Decanoyl-CoA + Acetyl-CoA. Decanoyl-CoA + Acetyl-CoA <=> CoA + 3-Oxododecanoyl-CoA (R04742, EC 2.3.1.16). Catalysed by acetyl-CoA acyltransferase: B739_2062.
(S)-Hydroxydecanoyl-CoA <=> 3-Oxodecanoyl-CoA. (S)-Hydroxydecanoyl-CoA + NAD+ <=> 3-Oxodecanoyl-CoA + NADH + H+ (R04743, EC 1.1.1.35). Catalysed by 3-hydroxyacyl-CoA dehydrogenase: B739_2064.
3-Oxodecanoyl-CoA <=> Octanoyl-CoA + Acetyl-CoA. Octanoyl-CoA + Acetyl-CoA <=> CoA + 3-Oxodecanoyl-CoA (R03778, EC 2.3.1.16). Catalysed by acetyl-CoA acyltransferase: B739_2062.
(S)-3-Hydroxyoctanoyl-CoA <=> 3-Oxooctanoyl-CoA. (S)-3-Hydroxyoctanoyl-CoA + NAD+ <=> 3-Oxooctanoyl-CoA + NADH + H+ (R04745, EC 1.1.1.35). Catalysed by 3-hydroxyacyl-CoA dehydrogenase: B739_2064.
3-Oxooctanoyl-CoA <=> Hexanoyl-CoA + Acetyl-CoA. Hexanoyl-CoA + Acetyl-CoA <=> CoA + 3-Oxooctanoyl-CoA (R04747, EC 2.3.1.16). Catalysed by acetyl-CoA acyltransferase: B739_2062.
(S)-Hydroxyhexanoyl-CoA <=> 3-Oxohexanoyl-CoA. (S)-Hydroxyhexanoyl-CoA + NAD+ <=> 3-Oxohexanoyl-CoA + NADH + H+ (R04748, EC 1.1.1.35). Catalysed by 3-hydroxyacyl-CoA dehydrogenase: B739_2064.
3-Oxohexanoyl-CoA <=> Butanoyl-CoA + Acetyl-CoA. Acetyl-CoA + Butanoyl-CoA <=> CoA + 3-Oxohexanoyl-CoA (R01177, EC 2.3.1.16, 2.3.1.9). Catalysed by acetyl-CoA C-acetyltransferase: B739_1184; acetyl-CoA acyltransferase: B739_2062.
(S)-3-Hydroxybutanoyl-CoA <=> Acetoacetyl-CoA. (S)-3-Hydroxybutanoyl-CoA + NAD+ <=> Acetoacetyl-CoA + NADH + H+ (R01975, EC 1.1.1.35). Catalysed by 3-hydroxyacyl-CoA dehydrogenase: B739_2064.
Acetoacetyl-CoA <=> Acetyl-CoA. 2 Acetyl-CoA <=> CoA + Acetoacetyl-CoA (R00238, EC 2.3.1.16, 2.3.1.9). Catalysed by acetyl-CoA C-acetyltransferase: B739_1184; acetyl-CoA acyltransferase: B739_2062.
Hexadecanoic acid <=> Palmitoyl-CoA. ATP + Hexadecanoic acid + CoA <=> AMP + Palmitoyl-CoA + Diphosphate (R01280, EC 6.2.1.3). Catalysed by long-chain-fatty-acid---CoA ligase: B739_1237, B739_1625.
Glutaryl-CoA => Crotonoyl-CoA. Glutaryl-CoA + FAD <=> FADH2 + Crotonoyl-CoA + CO2 (R02487, EC 1.3.8.6). Catalysed by glutaryl-CoA dehydrogenase: B739_1751.
Aldehyde <=> Fatty acid. Aldehyde + NAD+ + H2O <=> Fatty acid + NADH + H+ (R00631, EC 1.2.1.3). Catalysed by aldehyde dehydrogenase (NAD+): B739_0855.

[Modules complete in this genome]
beta-Oxidation, acyl-CoA synthesis (M00086)
